Taurine and hypotaurine metabolism in Gardnerella vaginalis JCP8481A
Subsystem of 1261069.4 (emmamglass/bacterialvaginosis_interactions), a genome-scale metabolic model of Gardnerella vaginalis JCP8481A. It holds 3 reactions and 2 genes.
The model file names no subsystems; reactions are grouped by the subsystem or pathway that their identifiers have in BiGG, VMH, KEGG or MetaCyc, so a group may be only a fragment of its pathway.
Identifiers like gva:HMPREF0424_0623 are KEGG genes, often of other species, which seem to stand in for this genome's matching genes.

1. Acetate Kinase (Ec:2.7.2.1), EC 2.7.2.15
   Acetate + ATP ⇌ Acetylphosphate + ADP  (cytosol)
   Genes: gva:HMPREF0424_0623

2. Acetyl-Coa:Phosphate Acetyltransferase, EC 2.3.1.8
   Phosphate + Acetyl-CoA ⇌ CoA + Acetylphosphate  (cytosol)
   Genes: gva:HMPREF0424_0624

3. Cysteamine:oxygen oxidoreductase, EC 1.13.11.19
   Cysteamine + O2 ⇌ Hypotaurine + H+  (cytosol)

Genes: gva:HMPREF0424_0623, gva:HMPREF0424_0624